One subsystem of EMBL GEMs Klebsiella pneumoniae subsp pneumoniae HS11286, a genome-scale metabolic model of Klebsiella pneumoniae subsp pneumoniae HS11286: 3 reactions and 4 genes.
The model file names no subsystems; reactions are grouped by the subsystem or pathway that their identifiers have in BiGG, VMH, KEGG or MetaCyc, so a group may be only a fragment of its pathway.

1. Fatty acid oxidation (tetradecanoate)
   ATP + 7 CoA + 6 FAD + 6 H2O + 6 NAD+ + Tetradecanoate (n-C14:0) -> 7 Acetyl-CoA + AMP + 6 FADH2 + 6 H+ + 6 NADH + Diphosphate  (cytosol)
   Genes: YP_005224485.1 and YP_005224486.1 and YP_005225261.1 and YP_005227635.1

2. Fatty acid oxidation (n-C16:0)
   ATP + 8 CoA + 7 FAD + 7 H2O + Hexadecanoate (n-C16:0) + 7 NAD+ -> 8 Acetyl-CoA + AMP + 7 FADH2 + 7 H+ + 7 NADH + Diphosphate  (cytosol)
   Genes: YP_005224485.1 and YP_005224486.1 and YP_005225261.1 and YP_005227635.1

3. Fatty acid oxidation (octadecanoate)
   ATP + 9 CoA + 8 FAD + 8 H2O + 8 NAD+ + Octadecanoate (n-C18:0) -> 9 Acetyl-CoA + AMP + 8 FADH2 + 8 H+ + 8 NADH + Diphosphate  (cytosol)
   Genes: YP_005224485.1 and YP_005224486.1 and YP_005225261.1 and YP_005227635.1

Subsystem: Fatty Acid Metabolism